Ribosome - Brevundimonas sp. 'scallop'
KEGG pathway bres03010
Organism: Brevundimonas sp. 'scallop' (Prokaryotes > Bacteria > Alphaproteobacteria > Brevundimonas)
The steps and any description are KEGG's general ones. This genome's genes are matched to them by orthology.
Class: Genetic Information Processing > Translation

[Genes]
E4341_04150: 30S ribosomal protein S1 [K02945]
rpsB (E4341_08635): 30S ribosomal protein S2 [K02967]
rpsC (E4341_10635): 30S ribosomal protein S3 [K02982]
rpsD (E4341_14020): 30S ribosomal protein S4 [K02986]
E4341_10580: 30S ribosomal protein S5 [K02988]
E4341_10780: 30S ribosomal protein S6 [K02990]
rpsG (E4341_06975): 30S ribosomal protein S7 [K02992]
rpsH (E4341_10595): 30S ribosomal protein S8 [K02994]
rpsI (E4341_08990): 30S ribosomal protein S9 [K02996]
rpsJ (E4341_10670): 30S ribosomal protein S10 [K02946]
rpsK (E4341_10545): 30S ribosomal protein S11 [K02948]
E4341_06970: 30S ribosomal protein S12 [K02950]
rpsM (E4341_10550): 30S ribosomal protein S13 [K02952]
rpsN (E4341_10600): 30S ribosomal protein S14 [K02954]
rpsO (E4341_02040): 30S ribosomal protein S15 [K02956]
rpsP (E4341_00485): 30S ribosomal protein S16 [K02959]
rpsQ (E4341_10620): 30S ribosomal protein S17 [K02961]
rpsR (E4341_10785): 30S ribosomal protein S18 [K02963]
rpsS (E4341_10645): 30S ribosomal protein S19 [K02965]
E4341_15235: 30S ribosomal protein S20 [K02968]
rpsU (E4341_06085): 30S ribosomal protein S21 [K02970]
E4341_06870: 50S ribosomal protein L1 [K02863]
rplB (E4341_10650): 50S ribosomal protein L2 [K02886]
E4341_10665: 50S ribosomal protein L3 [K02906]
rplD (E4341_10660): 50S ribosomal protein L4 [K02926]
rplE (E4341_10605): 50S ribosomal protein L5 [K02931]
E4341_10590: 50S ribosomal protein L6 [K02933]
E4341_06910: 50S ribosomal protein L7/L12 [K02935]
E4341_10790: 50S ribosomal protein L9 [K02939]
E4341_06905: 50S ribosomal protein L10 [K02864]
rplK (E4341_06865): 50S ribosomal protein L11 [K02867]
rplM (E4341_08985): 50S ribosomal protein L13 [K02871]
rplN (E4341_10615): 50S ribosomal protein L14 [K02874]
E4341_10570: 50S ribosomal protein L15 [K02876]
rplP (E4341_10630): 50S ribosomal protein L16 [K02878]
E4341_10535: 50S ribosomal protein L17 [K02879]
E4341_10585: 50S ribosomal protein L18 [K02881]
E4341_01320: 50S ribosomal protein L19 [K02884]
rplT (E4341_03920): 50S ribosomal protein L20 [K02887]
rplU (E4341_03615): 50S ribosomal protein L21 [K02888]
E4341_10640: 50S ribosomal protein L22 [K02890]
E4341_10655: 50S ribosomal protein L23 [K02892]
E4341_10610: 50S ribosomal protein L24 [K02895]
E4341_06000: 50S ribosomal protein L25/general stress protein Ctc [K02897]
E4341_03620: 50S ribosomal protein L27 [K02899]
E4341_15110: 50S ribosomal protein L28 [K02902]
E4341_10625: 50S ribosomal protein L29 [K02904]
rpmD (E4341_10575): 50S ribosomal protein L30 [K02907]
E4341_06160: 50S ribosomal protein L31 [K02909]
E4341_09650: 50S ribosomal protein L32 [K02911]
rpmG (E4341_06660): 50S ribosomal protein L33 [K02913]
E4341_01175: 50S ribosomal protein L34 [K02914]
rpmI (E4341_03915): 50S ribosomal protein L35 [K02916]
E4341_05875: 50S ribosomal protein L36 [K02919]
E4341_01505: 16S ribosomal RNA [K01977]
E4341_12495: 16S ribosomal RNA [K01977]
E4341_01490: 23S ribosomal RNA [K01980]
E4341_12480: 23S ribosomal RNA [K01980]
rrf (E4341_01485): 5S ribosomal RNA [K01985]
rrf (E4341_12475): 5S ribosomal RNA [K01985]
